MAG9 (Sahak212/metabolic_models): glycerol-3-phosphate to fumarate electron transfer
Organism: an organism or community that the file does not name
13 reactions and 7 genes.

1. glycerol-3-phosphate dehydrogenase (menaquinone 7) (rxn05739_c0), EC 1.1.5.3
   Glycerol-3-phosphate + Menaquinone 7 -> Glycerone-phosphate + mql7  (cytosol)
   Genes: (contig_147_pilon_pilon_155345_156775 or contig_201_pilon_pilon_195456_193939) and contig_201_pilon_pilon_192630_191446

2. sn-glycerol 3-phosphate:ubiquinone-8 oxidoreductase (rxn08556_c0), EC 1.1.5.3
   Glycerol-3-phosphate + Ubiquinone-8 -> Glycerone-phosphate + Ubiquinol-8  (cytosol)
   Genes: (contig_147_pilon_pilon_155345_156775 or contig_201_pilon_pilon_195456_193939) and contig_201_pilon_pilon_192630_191446

3. glycerol-3-phosphate dehydrogenase (methylmenaquinone 7) (rxn13709_c0), EC 1.1.5.3
   Glycerol-3-phosphate + methylmenaquinone 7 -> Glycerone-phosphate + methymenaquinol 7  (cytosol)
   Genes: (contig_147_pilon_pilon_155345_156775 or contig_201_pilon_pilon_195456_193939) and contig_201_pilon_pilon_192630_191446

4. sn-glycerol 3-phosphate:ubiquinone oxidoreductase (rxn14017_c0), EC 1.1.5.3
   Glycerol-3-phosphate + Q -> Glycerone-phosphate + QH2  (cytosol)
   Genes: (contig_147_pilon_pilon_155345_156775 or contig_201_pilon_pilon_195456_193939) and contig_201_pilon_pilon_192630_191446

5. sn-glycerol 3-phosphate:quinone oxidoreductase (rxn14229_c0), EC 1.1.5.3
   Glycerol-3-phosphate + Chinone -> Glycerone-phosphate + Quinol  (cytosol)
   Genes: (contig_147_pilon_pilon_155345_156775 or contig_201_pilon_pilon_195456_193939) and contig_201_pilon_pilon_192630_191446

6. fumarate reductase (rxn08527_c0), EC 1.3.5.1
   Fumarate + Menaquinol 8 -> Succinate + Menaquinone 8  (cytosol)
   Genes: contig_24_pilon_pilon_145007_143460 and (scaffold_413_pilon_pilon_63797_62124 or scaffold_413_pilon_pilon_58737_57265 or scaffold_413_pilon_pilon_56600_55116)

7. fumarate reductase complex (i.e. FRD, involved in anaerobic respiration, repressed in aerobic respiration) (rxn09272_c0), EC 1.3.5.1
   Succinate + Ubiquinone-8 -> Fumarate + Ubiquinol-8  (cytosol)
   Genes: contig_24_pilon_pilon_145007_143460

8. fumarate reductase (rxn08528_c0), EC 1.3.5.1
   Fumarate + 2-Demethylmenaquinol 8 -> Succinate + 2-Demethylmenaquinone 8  (cytosol)
   Genes: contig_24_pilon_pilon_145007_143460 and (scaffold_413_pilon_pilon_63797_62124 or scaffold_413_pilon_pilon_58737_57265 or scaffold_413_pilon_pilon_56600_55116)

9. Succinic dehydrogenase (rxn09417_c0), EC 1.3.5.1
   Succinate + Ubiquinone-6 -> Fumarate + Ubiquinol-6  (cytosol)
   Genes: contig_24_pilon_pilon_145007_143460

10. succinate dehydrogenase (menaquinol 7:0 proton) (rxn13706_c0), EC 1.3.5.1
   Fumarate [cytosol] + mql7 [extracellular space] <-> Succinate [cytosol] + Menaquinone 7 [extracellular space]
   Genes: contig_24_pilon_pilon_145007_143460 and (scaffold_413_pilon_pilon_63797_62124 or scaffold_413_pilon_pilon_58737_57265 or scaffold_413_pilon_pilon_56600_55116)

11. succinate dehydrogenase (methylmenaquinol 7: 0proton) (rxn13707_c0), EC 1.3.5.1
   Fumarate [cytosol] + methymenaquinol 7 [extracellular space] -> Succinate [cytosol] + methylmenaquinone 7 [extracellular space]
   Genes: contig_24_pilon_pilon_145007_143460 and (scaffold_413_pilon_pilon_63797_62124 or scaffold_413_pilon_pilon_58737_57265 or scaffold_413_pilon_pilon_56600_55116)

12. anaerobic glycerol-3-phosphate dehydrogenase (rxn08558_c0), EC 1.1.5.3
   Glycerol-3-phosphate + 2-Demethylmenaquinone 8 -> Glycerone-phosphate + 2-Demethylmenaquinol 8  (cytosol)
   Genes: (contig_147_pilon_pilon_155345_156775 or contig_201_pilon_pilon_195456_193939) and contig_201_pilon_pilon_192630_191446

13. glycerol-3-phosphate dehydrogenase (menaquinone-8) (rxn08557_c0), EC 1.1.5.3
   Glycerol-3-phosphate + Menaquinone 8 -> Glycerone-phosphate + Menaquinol 8  (cytosol)
   Genes: (contig_147_pilon_pilon_155345_156775 or contig_201_pilon_pilon_195456_193939) and contig_201_pilon_pilon_192630_191446